One subsystem of Path2Models BMID000000140483, a genome-scale metabolic model of Yersinia pseudotuberculosis serotype IB (strain PB1/+): 25 reactions and 45 genes.
The model assigns no subsystems; reactions are grouped by the KEGG pathway of their KEGG reaction, so a group may be only a fragment of its pathway. Arrows are two-way because the pipeline did not curate directions.

1. isocitrate hydro-lyase (cis-aconitate-forming), EC 4.2.1.3
   H2O + cis-aconitate(3-) ⇌ isocitrate(3-)  (intracellular)
   Genes: YPTS_0746 or YPTS_2213

2. isocitrate glyoxylate-lyase (succinate-forming), EC 4.1.3.1
   isocitrate(3-) ⇌ succinate(2-) + glyoxylate  (intracellular)
   Genes: YPTS_3842

3. acetyl-CoA:glyoxylate C-acetyltransferase (thioester-hydrolysing, carboxymethyl-forming), EC 2.3.3.9, 4.1.3.2
   H2O + acetyl-CoA(4-) + glyoxylate ⇌ H(+) + CoA + (S)-malate  (intracellular)
   Genes: YPTS_3843 or MetaCyc_GHIH_3983_MONOMER

4. (S)-malate:NAD+ oxidoreductase, EC 1.1.1.299, 1.1.1.37, 1.1.1.38
   H(+) + NADH(2-) + oxaloacetate ⇌ NAD(+) + (S)-malate  (intracellular)
   Genes: YPTS_0490 or MetaCyc_GHIH_3073_MONOMER

5. D-Glycerate:NAD+ 2-oxidoreductase, EC 1.1.1.26, 1.1.1.29, 1.1.1.79, 1.1.1.81
   H(+) + NADH(2-) + 3-hydroxypyruvate ⇌ D-glycerate + NAD(+)  (intracellular)
   Genes: YPTS_2663

6. ATP:(R)-glycerate 3-phosphotransferase, EC 2.7.1.31
   H(+) + 3-phospho-D-glycerate + ADP ⇌ D-glycerate + ATP  (intracellular)
   Genes: YPTS_4035 or MetaCyc_GHIH_4176_MONOMER

7. D-Glycerate:NADP+ 2-oxidoreductase, EC 1.1.1.79, 1.1.1.81, 1.1.1.92
   H(+) + 3-hydroxypyruvate + NADPH ⇌ D-glycerate + NADP(+)  (intracellular)
   Genes: YPTS_2663

8. Formate:NAD+ oxidoreductase, EC 1.2.1.2
   formate + NAD(+) ⇌ NADH(2-) + CO(2)  (intracellular)
   Genes: YPTS_0424 or YPTS_4149 or YPTS_4150 or YPTS_4151 or YPTS_4152 or MetaCyc_GHIH_522_MONOMER or MetaCyc_GHIH_4293_MONOMER or MetaCyc_GHIH_4292_MONOMER

9. glycine synthase, EC 1.4.4.2, 1.8.1.4, 2.1.2.10
   glycine + (6S)-5,6,7,8-tetrahydrofolate + NAD(+) ⇌ NADH(2-) + CO(2) + NH4(+) + (6R)-5,10-methylenetetrahydrofolate  (intracellular)
   Genes: YPTS_3312 or YPTS_3313 or MetaCyc_GHIH_3452_MONOMER

10. Formate:ferricytochrome-b1 oxidoreductase, EC 1.2.2.1
   H(+) + CO(2) + ferrocytochrome b1 ⇌ formate + ferricytochrome b1  (intracellular)
   Genes: MetaCyc_GHIH_522_MONOMER or MetaCyc_GHIH_4293_MONOMER

11. 10-Formyltetrahydrofolate amidohydrolase, EC 3.5.1.10
   H2O + 10-formyltetrahydrofolate(2-) ⇌ H(+) + formate + (6S)-5,6,7,8-tetrahydrofolate  (intracellular)
   Genes: YPTS_2163 or MetaCyc_GHIH_2287_MONOMER

12. N-Formyl-L-glutamate amidohydrolase, EC 3.5.1.68
   formate + L-glutamate ⇌ N-formyl-L-glutamate(2-) + H2O  (intracellular)
   Genes: MetaCyc_GHIH_2144_MONOMER

13. 5,10-Methylenetetrahydrofolate:glycine hydroxymethyltransferase, EC 2.1.2.1
   (6R)-5,10-methylenetetrahydrofolate + H2O + glycine ⇌ L-serine + (6S)-5,6,7,8-tetrahydrofolate  (intracellular)
   Genes: YPTS_2978 or YPTS_3313 or MetaCyc_GHIH_3110_MONOMER

14. L-Serine:glyoxylate aminotransferase, EC 2.6.1.45
   L-serine + glyoxylate ⇌ glycine + 3-hydroxypyruvate  (intracellular)
   Genes: YPTS_2978

15. hydroxypyruvate aldose-ketose-isomerase, EC 5.3.1.22
   3-hydroxypyruvate ⇌ 2-hydroxy-3-oxopropanoate  (intracellular)
   Genes: YPTS_1363 or MetaCyc_GHIH_1483_MONOMER

16. meso-tartrate:NAD+ oxidoreductase, EC 1.1.1.93, 1.3.1.7
   H(+) + NADH(2-) + 2-hydroxy-3-oxosuccinate(2-) ⇌ (2R,3S)-tartrate + NAD(+)  (intracellular)
   Genes: YPTS_2627

17. R06180, EC 1.1.1.93
   H(+) + NADH(2-) + 2-hydroxy-3-oxosuccinate(2-) ⇌ NAD(+) + L-tartrate  (intracellular)
   Genes: YPTS_2627

18. L-Glutamate:ammonia ligase (ADP-forming), EC 6.3.1.2
   H(+) + L-glutamine zwitterion + ADP + phosphate ⇌ NH4(+) + ATP + L-glutamate  (intracellular)
   Genes: YPTS_0025 or YPTS_1986 or YPTS_3355 or MetaCyc_GHIH_112_MONOMER

19. L-glutamate:ferredoxin oxidoreductase (transaminating), EC 1.4.7.1
   2 H(+) + 2 reduced ferredoxin + 2-oxoglutarate + L-glutamine zwitterion ⇌ 2 oxidized ferredoxin + 2 L-glutamate  (intracellular)
   Genes: MetaCyc_GHIH_3828_MONOMER or MetaCyc_GHIH_3827_MONOMER

20. 4-hydroxy-2-oxoglutarate glyoxylate-lyase (pyruvate-forming), EC 4.1.1.3, 4.1.2.14, 4.1.3.16
   pyruvate + glyoxylate ⇌ 4-hydroxy-2-oxoglutarate(2-)  (intracellular)
   Genes: YPTS_2111

21. citrate hydro-lyase (cis-aconitate-forming), EC 4.2.1.3, 4.2.1.4
   H2O + cis-aconitate(3-) ⇌ citrate  (intracellular)
   Genes: YPTS_0746 or YPTS_2213 or MetaCyc_GHIH_2337_MONOMER

22. acetyl-CoA:oxaloacetate C-acetyltransferase (thioester-hydrolysing), EC 2.3.3.1, 2.3.3.3, 4.1.3.7
   H2O + acetyl-CoA(4-) + oxaloacetate ⇌ H(+) + CoA + citrate  (intracellular)
   Genes: YPTS_1219 or YPTS_1975 or MetaCyc_GHIH_1332_MONOMER

23. 2-Phosphoglycolate phosphohydrolase, EC 3.1.3.18
   H2O + 2-phosphonatoglycolate(3-) ⇌ glycolate + phosphate  (intracellular)
   Genes: YPTS_3940 or MetaCyc_GHIH_4081_MONOMER

24. D-Ribulose 1,5-bisphosphate oxygenase, EC 4.1.1.-, 4.1.1.39
   2 H(+) + 3-phospho-D-glycerate + 2-phosphonatoglycolate(3-) ⇌ D-ribulose 1,5-bisphosphate(4-) + dioxygen  (intracellular)
   Genes: YPTS_0265

25. hydrogen-peroxide:hydrogen-peroxide oxidoreductase, EC 1.11.1.21, 1.11.1.6
   2 H2O + dioxygen ⇌ 2 hydrogen peroxide  (intracellular)
   Genes: YPTS_1334 or MetaCyc_GHIH_1452_MONOMER

Genes: YPTS_0746, YPTS_2213, MetaCyc_GHIH_2337_MONOMER, YPTS_1219, YPTS_1975, MetaCyc_GHIH_1332_MONOMER, YPTS_0490, MetaCyc_GHIH_3073_MONOMER, YPTS_0025, YPTS_1986, YPTS_3355, MetaCyc_GHIH_112_MONOMER, YPTS_4035, MetaCyc_GHIH_4176_MONOMER, YPTS_2978, YPTS_3313, MetaCyc_GHIH_3110_MONOMER, YPTS_2663, YPTS_3843, MetaCyc_GHIH_3983_MONOMER, YPTS_1363, MetaCyc_GHIH_1483_MONOMER, YPTS_2111, YPTS_3842, YPTS_2163, MetaCyc_GHIH_2287_MONOMER, YPTS_0424, YPTS_4149, YPTS_4150, YPTS_4151, YPTS_4152, MetaCyc_GHIH_522_MONOMER, MetaCyc_GHIH_4293_MONOMER, MetaCyc_GHIH_4292_MONOMER, YPTS_2627, YPTS_3940, MetaCyc_GHIH_4081_MONOMER, YPTS_3312, MetaCyc_GHIH_3452_MONOMER, YPTS_1334, MetaCyc_GHIH_1452_MONOMER, YPTS_0265, MetaCyc_GHIH_2144_MONOMER, MetaCyc_GHIH_3828_MONOMER, MetaCyc_GHIH_3827_MONOMER

Subsystem: Glyoxylate and dicarboxylate metabolism